One subsystem of iEC1364_W_unique_nar7glu (ivanmm25/FLYCOP_tools), a genome-scale metabolic model of an organism or community that the file does not name: 3 reactions and 5 genes.
The model file names no subsystems; reactions are grouped by the subsystem or pathway that their identifiers have in BiGG, VMH, KEGG or MetaCyc, so a group may be only a fragment of its pathway.

- Penicillin G [extracellular space] <=> Penicillin G [periplasm]. Penicillin transport via outer membrane porin, encoded by ECW_m0355 or ECW_m1039 or ECW_m1509 or ECW_m2416.
- H2O + Penicillin G <=> 6 Aminopenicillanic acid + Phenylacetic acid in the periplasm. Penicillin Amidase (EC 3.5.1.11), encoded by ECW_m4700.
- 6 Aminopenicillanic acid [extracellular space] <=> 6 Aminopenicillanic acid [periplasm]. 6 aminopenicillanic acid transport via outer membrane porin, encoded by ECW_m0355 or ECW_m1039 or ECW_m1509 or ECW_m2416.

Subsystem: penicillin breakdown